One subsystem of ecModel_batch (SysBioChalmers/EnzymeConstrained_humanModels), a genome-scale metabolic model of Homo sapiens: 46 reactions and 15 genes.

- 86 ATP + 172 H2O + mitoApo-[ACP] -> 86 ADP + 3 alanine + arginine + asparagine + 13 aspartate + cysteine + 9 glutamate + 3 glutamine + 3 glycine + 100 H+ + histidine + 8 isoleucine + 10 leucine + 7 lysine + 5 methionine + 3 phenylalanine + 86 Pi + 5 proline + 3 serine + threonine + 4 tyrosine + 6 valine in the mitochondria. HMR_5267, no gene assigned.
- antitrypsin + 417 ATP + 834 H2O -> pmet_HMR_5263 in the lysosome. (arm), encoded by CTSA or LGMN or CTSZ or CTSH or CTSC or CTSD or CTSL or CTSV or CTSK or CTSS or CTSB or TPP1 or CTSO.
- 1.5632e-07 prot_P10619 [extracellular] + pmet_HMR_5263 [lysosome] -> 417 ADP [lysosome] + 26 alanine [lysosome] + 7 arginine [lysosome] + 19 asparagine [lysosome] + 24 aspartate [lysosome] + 3 cysteine [lysosome] + 32 glutamate [lysosome] + 18 glutamine [lysosome] + 24 glycine [lysosome] + 432 H+ [lysosome] + 13 histidine [lysosome] + 20 isoleucine [lysosome] + 51 leucine [lysosome] + 34 lysine [lysosome] + 10 methionine [lysosome] + 27 phenylalanine [lysosome] + 417 Pi [lysosome] + 19 proline [lysosome] + 25 serine [lysosome] + 30 threonine [lysosome] + 3 tryptophan [lysosome] + 6 tyrosine [lysosome] + 27 valine [lysosome]. (No1), encoded by CTSA.
- pmet_HMR_5263 [lysosome] + 6.0386e-06 prot_Q99538 [extracellular] -> 417 ADP [lysosome] + 26 alanine [lysosome] + 7 arginine [lysosome] + 19 asparagine [lysosome] + 24 aspartate [lysosome] + 3 cysteine [lysosome] + 32 glutamate [lysosome] + 18 glutamine [lysosome] + 24 glycine [lysosome] + 432 H+ [lysosome] + 13 histidine [lysosome] + 20 isoleucine [lysosome] + 51 leucine [lysosome] + 34 lysine [lysosome] + 10 methionine [lysosome] + 27 phenylalanine [lysosome] + 417 Pi [lysosome] + 19 proline [lysosome] + 25 serine [lysosome] + 30 threonine [lysosome] + 3 tryptophan [lysosome] + 6 tyrosine [lysosome] + 27 valine [lysosome]. (No2), encoded by LGMN.
- pmet_HMR_5263 [lysosome] + 4.5687e-05 prot_Q9UBR2 [extracellular] -> 417 ADP [lysosome] + 26 alanine [lysosome] + 7 arginine [lysosome] + 19 asparagine [lysosome] + 24 aspartate [lysosome] + 3 cysteine [lysosome] + 32 glutamate [lysosome] + 18 glutamine [lysosome] + 24 glycine [lysosome] + 432 H+ [lysosome] + 13 histidine [lysosome] + 20 isoleucine [lysosome] + 51 leucine [lysosome] + 34 lysine [lysosome] + 10 methionine [lysosome] + 27 phenylalanine [lysosome] + 417 Pi [lysosome] + 19 proline [lysosome] + 25 serine [lysosome] + 30 threonine [lysosome] + 3 tryptophan [lysosome] + 6 tyrosine [lysosome] + 27 valine [lysosome]. (No3), encoded by CTSZ.
- pmet_HMR_5263 [lysosome] + 0.00010979 prot_P09668 [extracellular] -> 417 ADP [lysosome] + 26 alanine [lysosome] + 7 arginine [lysosome] + 19 asparagine [lysosome] + 24 aspartate [lysosome] + 3 cysteine [lysosome] + 32 glutamate [lysosome] + 18 glutamine [lysosome] + 24 glycine [lysosome] + 432 H+ [lysosome] + 13 histidine [lysosome] + 20 isoleucine [lysosome] + 51 leucine [lysosome] + 34 lysine [lysosome] + 10 methionine [lysosome] + 27 phenylalanine [lysosome] + 417 Pi [lysosome] + 19 proline [lysosome] + 25 serine [lysosome] + 30 threonine [lysosome] + 3 tryptophan [lysosome] + 6 tyrosine [lysosome] + 27 valine [lysosome]. (No4), encoded by CTSH.
- pmet_HMR_5263 [lysosome] + 9.4805e-07 prot_P53634 [extracellular] -> 417 ADP [lysosome] + 26 alanine [lysosome] + 7 arginine [lysosome] + 19 asparagine [lysosome] + 24 aspartate [lysosome] + 3 cysteine [lysosome] + 32 glutamate [lysosome] + 18 glutamine [lysosome] + 24 glycine [lysosome] + 432 H+ [lysosome] + 13 histidine [lysosome] + 20 isoleucine [lysosome] + 51 leucine [lysosome] + 34 lysine [lysosome] + 10 methionine [lysosome] + 27 phenylalanine [lysosome] + 417 Pi [lysosome] + 19 proline [lysosome] + 25 serine [lysosome] + 30 threonine [lysosome] + 3 tryptophan [lysosome] + 6 tyrosine [lysosome] + 27 valine [lysosome]. (No5), encoded by CTSC.
- pmet_HMR_5263 [lysosome] + 8.8464e-06 prot_P07339 [extracellular] -> 417 ADP [lysosome] + 26 alanine [lysosome] + 7 arginine [lysosome] + 19 asparagine [lysosome] + 24 aspartate [lysosome] + 3 cysteine [lysosome] + 32 glutamate [lysosome] + 18 glutamine [lysosome] + 24 glycine [lysosome] + 432 H+ [lysosome] + 13 histidine [lysosome] + 20 isoleucine [lysosome] + 51 leucine [lysosome] + 34 lysine [lysosome] + 10 methionine [lysosome] + 27 phenylalanine [lysosome] + 417 Pi [lysosome] + 19 proline [lysosome] + 25 serine [lysosome] + 30 threonine [lysosome] + 3 tryptophan [lysosome] + 6 tyrosine [lysosome] + 27 valine [lysosome]. (No6), encoded by CTSD.
- pmet_HMR_5263 [lysosome] + 5.5556e-06 prot_P07711 [extracellular] -> 417 ADP [lysosome] + 26 alanine [lysosome] + 7 arginine [lysosome] + 19 asparagine [lysosome] + 24 aspartate [lysosome] + 3 cysteine [lysosome] + 32 glutamate [lysosome] + 18 glutamine [lysosome] + 24 glycine [lysosome] + 432 H+ [lysosome] + 13 histidine [lysosome] + 20 isoleucine [lysosome] + 51 leucine [lysosome] + 34 lysine [lysosome] + 10 methionine [lysosome] + 27 phenylalanine [lysosome] + 417 Pi [lysosome] + 19 proline [lysosome] + 25 serine [lysosome] + 30 threonine [lysosome] + 3 tryptophan [lysosome] + 6 tyrosine [lysosome] + 27 valine [lysosome]. (No7), encoded by CTSL.
- pmet_HMR_5263 [lysosome] + 1.7806e-06 prot_O60911 [extracellular] -> 417 ADP [lysosome] + 26 alanine [lysosome] + 7 arginine [lysosome] + 19 asparagine [lysosome] + 24 aspartate [lysosome] + 3 cysteine [lysosome] + 32 glutamate [lysosome] + 18 glutamine [lysosome] + 24 glycine [lysosome] + 432 H+ [lysosome] + 13 histidine [lysosome] + 20 isoleucine [lysosome] + 51 leucine [lysosome] + 34 lysine [lysosome] + 10 methionine [lysosome] + 27 phenylalanine [lysosome] + 417 Pi [lysosome] + 19 proline [lysosome] + 25 serine [lysosome] + 30 threonine [lysosome] + 3 tryptophan [lysosome] + 6 tyrosine [lysosome] + 27 valine [lysosome]. (No8), encoded by CTSV.
- pmet_HMR_5263 [lysosome] + 3.0525e-06 prot_P43235 [extracellular] -> 417 ADP [lysosome] + 26 alanine [lysosome] + 7 arginine [lysosome] + 19 asparagine [lysosome] + 24 aspartate [lysosome] + 3 cysteine [lysosome] + 32 glutamate [lysosome] + 18 glutamine [lysosome] + 24 glycine [lysosome] + 432 H+ [lysosome] + 13 histidine [lysosome] + 20 isoleucine [lysosome] + 51 leucine [lysosome] + 34 lysine [lysosome] + 10 methionine [lysosome] + 27 phenylalanine [lysosome] + 417 Pi [lysosome] + 19 proline [lysosome] + 25 serine [lysosome] + 30 threonine [lysosome] + 3 tryptophan [lysosome] + 6 tyrosine [lysosome] + 27 valine [lysosome]. (No9), encoded by CTSK.
- pmet_HMR_5263 [lysosome] + 6.3131e-06 prot_P25774 [extracellular] -> 417 ADP [lysosome] + 26 alanine [lysosome] + 7 arginine [lysosome] + 19 asparagine [lysosome] + 24 aspartate [lysosome] + 3 cysteine [lysosome] + 32 glutamate [lysosome] + 18 glutamine [lysosome] + 24 glycine [lysosome] + 432 H+ [lysosome] + 13 histidine [lysosome] + 20 isoleucine [lysosome] + 51 leucine [lysosome] + 34 lysine [lysosome] + 10 methionine [lysosome] + 27 phenylalanine [lysosome] + 417 Pi [lysosome] + 19 proline [lysosome] + 25 serine [lysosome] + 30 threonine [lysosome] + 3 tryptophan [lysosome] + 6 tyrosine [lysosome] + 27 valine [lysosome]. (No10), encoded by CTSS.
- pmet_HMR_5263 [lysosome] + 7.6313e-07 prot_P07858 [extracellular] -> 417 ADP [lysosome] + 26 alanine [lysosome] + 7 arginine [lysosome] + 19 asparagine [lysosome] + 24 aspartate [lysosome] + 3 cysteine [lysosome] + 32 glutamate [lysosome] + 18 glutamine [lysosome] + 24 glycine [lysosome] + 432 H+ [lysosome] + 13 histidine [lysosome] + 20 isoleucine [lysosome] + 51 leucine [lysosome] + 34 lysine [lysosome] + 10 methionine [lysosome] + 27 phenylalanine [lysosome] + 417 Pi [lysosome] + 19 proline [lysosome] + 25 serine [lysosome] + 30 threonine [lysosome] + 3 tryptophan [lysosome] + 6 tyrosine [lysosome] + 27 valine [lysosome]. (No11), encoded by CTSB.
- pmet_HMR_5263 [lysosome] + 6.6677e-06 prot_O14773 [extracellular] -> 417 ADP [lysosome] + 26 alanine [lysosome] + 7 arginine [lysosome] + 19 asparagine [lysosome] + 24 aspartate [lysosome] + 3 cysteine [lysosome] + 32 glutamate [lysosome] + 18 glutamine [lysosome] + 24 glycine [lysosome] + 432 H+ [lysosome] + 13 histidine [lysosome] + 20 isoleucine [lysosome] + 51 leucine [lysosome] + 34 lysine [lysosome] + 10 methionine [lysosome] + 27 phenylalanine [lysosome] + 417 Pi [lysosome] + 19 proline [lysosome] + 25 serine [lysosome] + 30 threonine [lysosome] + 3 tryptophan [lysosome] + 6 tyrosine [lysosome] + 27 valine [lysosome]. (No12), encoded by TPP1.
- pmet_HMR_5263 [lysosome] + 7.6313e-07 prot_P43234 [extracellular] -> 417 ADP [lysosome] + 26 alanine [lysosome] + 7 arginine [lysosome] + 19 asparagine [lysosome] + 24 aspartate [lysosome] + 3 cysteine [lysosome] + 32 glutamate [lysosome] + 18 glutamine [lysosome] + 24 glycine [lysosome] + 432 H+ [lysosome] + 13 histidine [lysosome] + 20 isoleucine [lysosome] + 51 leucine [lysosome] + 34 lysine [lysosome] + 10 methionine [lysosome] + 27 phenylalanine [lysosome] + 417 Pi [lysosome] + 19 proline [lysosome] + 25 serine [lysosome] + 30 threonine [lysosome] + 3 tryptophan [lysosome] + 6 tyrosine [lysosome] + 27 valine [lysosome]. (No13), encoded by CTSO.
- apoE + 316 ATP + 632 H2O -> pmet_HMR_5282 in the lysosome. (arm), encoded by CTSA or LGMN or CTSZ or CTSH or CTSC or CTSD or CTSL or CTSV or CTSK or CTSS or CTSB or TPP1 or CTSO.
- 1.5632e-07 prot_P10619 [extracellular] + pmet_HMR_5282 [lysosome] -> 316 ADP [lysosome] + 39 alanine [lysosome] + 34 arginine [lysosome] + asparagine [lysosome] + 11 aspartate [lysosome] + 2 cysteine [lysosome] + 40 glutamate [lysosome] + 32 glutamine [lysosome] + 18 glycine [lysosome] + 320 H+ [lysosome] + 2 histidine [lysosome] + 2 isoleucine [lysosome] + 41 leucine [lysosome] + 13 lysine [lysosome] + 8 methionine [lysosome] + 4 phenylalanine [lysosome] + 316 Pi [lysosome] + 8 proline [lysosome] + 14 serine [lysosome] + 12 threonine [lysosome] + 8 tryptophan [lysosome] + 4 tyrosine [lysosome] + 24 valine [lysosome]. (No1), encoded by CTSA.
- 6.0386e-06 prot_Q99538 [extracellular] + pmet_HMR_5282 [lysosome] -> 316 ADP [lysosome] + 39 alanine [lysosome] + 34 arginine [lysosome] + asparagine [lysosome] + 11 aspartate [lysosome] + 2 cysteine [lysosome] + 40 glutamate [lysosome] + 32 glutamine [lysosome] + 18 glycine [lysosome] + 320 H+ [lysosome] + 2 histidine [lysosome] + 2 isoleucine [lysosome] + 41 leucine [lysosome] + 13 lysine [lysosome] + 8 methionine [lysosome] + 4 phenylalanine [lysosome] + 316 Pi [lysosome] + 8 proline [lysosome] + 14 serine [lysosome] + 12 threonine [lysosome] + 8 tryptophan [lysosome] + 4 tyrosine [lysosome] + 24 valine [lysosome]. (No2), encoded by LGMN.
- 4.5687e-05 prot_Q9UBR2 [extracellular] + pmet_HMR_5282 [lysosome] -> 316 ADP [lysosome] + 39 alanine [lysosome] + 34 arginine [lysosome] + asparagine [lysosome] + 11 aspartate [lysosome] + 2 cysteine [lysosome] + 40 glutamate [lysosome] + 32 glutamine [lysosome] + 18 glycine [lysosome] + 320 H+ [lysosome] + 2 histidine [lysosome] + 2 isoleucine [lysosome] + 41 leucine [lysosome] + 13 lysine [lysosome] + 8 methionine [lysosome] + 4 phenylalanine [lysosome] + 316 Pi [lysosome] + 8 proline [lysosome] + 14 serine [lysosome] + 12 threonine [lysosome] + 8 tryptophan [lysosome] + 4 tyrosine [lysosome] + 24 valine [lysosome]. (No3), encoded by CTSZ.
- 0.00010979 prot_P09668 [extracellular] + pmet_HMR_5282 [lysosome] -> 316 ADP [lysosome] + 39 alanine [lysosome] + 34 arginine [lysosome] + asparagine [lysosome] + 11 aspartate [lysosome] + 2 cysteine [lysosome] + 40 glutamate [lysosome] + 32 glutamine [lysosome] + 18 glycine [lysosome] + 320 H+ [lysosome] + 2 histidine [lysosome] + 2 isoleucine [lysosome] + 41 leucine [lysosome] + 13 lysine [lysosome] + 8 methionine [lysosome] + 4 phenylalanine [lysosome] + 316 Pi [lysosome] + 8 proline [lysosome] + 14 serine [lysosome] + 12 threonine [lysosome] + 8 tryptophan [lysosome] + 4 tyrosine [lysosome] + 24 valine [lysosome]. (No4), encoded by CTSH.
- 9.4805e-07 prot_P53634 [extracellular] + pmet_HMR_5282 [lysosome] -> 316 ADP [lysosome] + 39 alanine [lysosome] + 34 arginine [lysosome] + asparagine [lysosome] + 11 aspartate [lysosome] + 2 cysteine [lysosome] + 40 glutamate [lysosome] + 32 glutamine [lysosome] + 18 glycine [lysosome] + 320 H+ [lysosome] + 2 histidine [lysosome] + 2 isoleucine [lysosome] + 41 leucine [lysosome] + 13 lysine [lysosome] + 8 methionine [lysosome] + 4 phenylalanine [lysosome] + 316 Pi [lysosome] + 8 proline [lysosome] + 14 serine [lysosome] + 12 threonine [lysosome] + 8 tryptophan [lysosome] + 4 tyrosine [lysosome] + 24 valine [lysosome]. (No5), encoded by CTSC.
- 8.8464e-06 prot_P07339 [extracellular] + pmet_HMR_5282 [lysosome] -> 316 ADP [lysosome] + 39 alanine [lysosome] + 34 arginine [lysosome] + asparagine [lysosome] + 11 aspartate [lysosome] + 2 cysteine [lysosome] + 40 glutamate [lysosome] + 32 glutamine [lysosome] + 18 glycine [lysosome] + 320 H+ [lysosome] + 2 histidine [lysosome] + 2 isoleucine [lysosome] + 41 leucine [lysosome] + 13 lysine [lysosome] + 8 methionine [lysosome] + 4 phenylalanine [lysosome] + 316 Pi [lysosome] + 8 proline [lysosome] + 14 serine [lysosome] + 12 threonine [lysosome] + 8 tryptophan [lysosome] + 4 tyrosine [lysosome] + 24 valine [lysosome]. (No6), encoded by CTSD.
- 5.5556e-06 prot_P07711 [extracellular] + pmet_HMR_5282 [lysosome] -> 316 ADP [lysosome] + 39 alanine [lysosome] + 34 arginine [lysosome] + asparagine [lysosome] + 11 aspartate [lysosome] + 2 cysteine [lysosome] + 40 glutamate [lysosome] + 32 glutamine [lysosome] + 18 glycine [lysosome] + 320 H+ [lysosome] + 2 histidine [lysosome] + 2 isoleucine [lysosome] + 41 leucine [lysosome] + 13 lysine [lysosome] + 8 methionine [lysosome] + 4 phenylalanine [lysosome] + 316 Pi [lysosome] + 8 proline [lysosome] + 14 serine [lysosome] + 12 threonine [lysosome] + 8 tryptophan [lysosome] + 4 tyrosine [lysosome] + 24 valine [lysosome]. (No7), encoded by CTSL.
- 1.7806e-06 prot_O60911 [extracellular] + pmet_HMR_5282 [lysosome] -> 316 ADP [lysosome] + 39 alanine [lysosome] + 34 arginine [lysosome] + asparagine [lysosome] + 11 aspartate [lysosome] + 2 cysteine [lysosome] + 40 glutamate [lysosome] + 32 glutamine [lysosome] + 18 glycine [lysosome] + 320 H+ [lysosome] + 2 histidine [lysosome] + 2 isoleucine [lysosome] + 41 leucine [lysosome] + 13 lysine [lysosome] + 8 methionine [lysosome] + 4 phenylalanine [lysosome] + 316 Pi [lysosome] + 8 proline [lysosome] + 14 serine [lysosome] + 12 threonine [lysosome] + 8 tryptophan [lysosome] + 4 tyrosine [lysosome] + 24 valine [lysosome]. (No8), encoded by CTSV.
- 3.0525e-06 prot_P43235 [extracellular] + pmet_HMR_5282 [lysosome] -> 316 ADP [lysosome] + 39 alanine [lysosome] + 34 arginine [lysosome] + asparagine [lysosome] + 11 aspartate [lysosome] + 2 cysteine [lysosome] + 40 glutamate [lysosome] + 32 glutamine [lysosome] + 18 glycine [lysosome] + 320 H+ [lysosome] + 2 histidine [lysosome] + 2 isoleucine [lysosome] + 41 leucine [lysosome] + 13 lysine [lysosome] + 8 methionine [lysosome] + 4 phenylalanine [lysosome] + 316 Pi [lysosome] + 8 proline [lysosome] + 14 serine [lysosome] + 12 threonine [lysosome] + 8 tryptophan [lysosome] + 4 tyrosine [lysosome] + 24 valine [lysosome]. (No9), encoded by CTSK.
- 6.3131e-06 prot_P25774 [extracellular] + pmet_HMR_5282 [lysosome] -> 316 ADP [lysosome] + 39 alanine [lysosome] + 34 arginine [lysosome] + asparagine [lysosome] + 11 aspartate [lysosome] + 2 cysteine [lysosome] + 40 glutamate [lysosome] + 32 glutamine [lysosome] + 18 glycine [lysosome] + 320 H+ [lysosome] + 2 histidine [lysosome] + 2 isoleucine [lysosome] + 41 leucine [lysosome] + 13 lysine [lysosome] + 8 methionine [lysosome] + 4 phenylalanine [lysosome] + 316 Pi [lysosome] + 8 proline [lysosome] + 14 serine [lysosome] + 12 threonine [lysosome] + 8 tryptophan [lysosome] + 4 tyrosine [lysosome] + 24 valine [lysosome]. (No10), encoded by CTSS.
- 7.6313e-07 prot_P07858 [extracellular] + pmet_HMR_5282 [lysosome] -> 316 ADP [lysosome] + 39 alanine [lysosome] + 34 arginine [lysosome] + asparagine [lysosome] + 11 aspartate [lysosome] + 2 cysteine [lysosome] + 40 glutamate [lysosome] + 32 glutamine [lysosome] + 18 glycine [lysosome] + 320 H+ [lysosome] + 2 histidine [lysosome] + 2 isoleucine [lysosome] + 41 leucine [lysosome] + 13 lysine [lysosome] + 8 methionine [lysosome] + 4 phenylalanine [lysosome] + 316 Pi [lysosome] + 8 proline [lysosome] + 14 serine [lysosome] + 12 threonine [lysosome] + 8 tryptophan [lysosome] + 4 tyrosine [lysosome] + 24 valine [lysosome]. (No11), encoded by CTSB.
- 6.6677e-06 prot_O14773 [extracellular] + pmet_HMR_5282 [lysosome] -> 316 ADP [lysosome] + 39 alanine [lysosome] + 34 arginine [lysosome] + asparagine [lysosome] + 11 aspartate [lysosome] + 2 cysteine [lysosome] + 40 glutamate [lysosome] + 32 glutamine [lysosome] + 18 glycine [lysosome] + 320 H+ [lysosome] + 2 histidine [lysosome] + 2 isoleucine [lysosome] + 41 leucine [lysosome] + 13 lysine [lysosome] + 8 methionine [lysosome] + 4 phenylalanine [lysosome] + 316 Pi [lysosome] + 8 proline [lysosome] + 14 serine [lysosome] + 12 threonine [lysosome] + 8 tryptophan [lysosome] + 4 tyrosine [lysosome] + 24 valine [lysosome]. (No12), encoded by TPP1.
- 7.6313e-07 prot_P43234 [extracellular] + pmet_HMR_5282 [lysosome] -> 316 ADP [lysosome] + 39 alanine [lysosome] + 34 arginine [lysosome] + asparagine [lysosome] + 11 aspartate [lysosome] + 2 cysteine [lysosome] + 40 glutamate [lysosome] + 32 glutamine [lysosome] + 18 glycine [lysosome] + 320 H+ [lysosome] + 2 histidine [lysosome] + 2 isoleucine [lysosome] + 41 leucine [lysosome] + 13 lysine [lysosome] + 8 methionine [lysosome] + 4 phenylalanine [lysosome] + 316 Pi [lysosome] + 8 proline [lysosome] + 14 serine [lysosome] + 12 threonine [lysosome] + 8 tryptophan [lysosome] + 4 tyrosine [lysosome] + 24 valine [lysosome]. (No13), encoded by CTSO.
- apoA1 + 266 ATP + 532 H2O -> pmet_HMR_5284 in the lysosome. (arm), encoded by CTSA or LGMN or CTSZ or CTSH or CTSC or CTSD or CTSL or CTSV or CTSK or CTSS or CTSB or TPP1 or CTSO.
- 1.5632e-07 prot_P10619 [extracellular] + pmet_HMR_5284 [lysosome] -> 266 ADP [lysosome] + 23 alanine [lysosome] + 17 arginine [lysosome] + 5 asparagine [lysosome] + 16 aspartate [lysosome] + 30 glutamate [lysosome] + 19 glutamine [lysosome] + 11 glycine [lysosome] + 273 H+ [lysosome] + 6 histidine [lysosome] + 41 leucine [lysosome] + 22 lysine [lysosome] + 4 methionine [lysosome] + 8 phenylalanine [lysosome] + 266 Pi [lysosome] + 10 proline [lysosome] + 16 serine [lysosome] + 12 threonine [lysosome] + 5 tryptophan [lysosome] + 7 tyrosine [lysosome] + 15 valine [lysosome]. (No1), encoded by CTSA.
- 6.0386e-06 prot_Q99538 [extracellular] + pmet_HMR_5284 [lysosome] -> 266 ADP [lysosome] + 23 alanine [lysosome] + 17 arginine [lysosome] + 5 asparagine [lysosome] + 16 aspartate [lysosome] + 30 glutamate [lysosome] + 19 glutamine [lysosome] + 11 glycine [lysosome] + 273 H+ [lysosome] + 6 histidine [lysosome] + 41 leucine [lysosome] + 22 lysine [lysosome] + 4 methionine [lysosome] + 8 phenylalanine [lysosome] + 266 Pi [lysosome] + 10 proline [lysosome] + 16 serine [lysosome] + 12 threonine [lysosome] + 5 tryptophan [lysosome] + 7 tyrosine [lysosome] + 15 valine [lysosome]. (No2), encoded by LGMN.
- 4.5687e-05 prot_Q9UBR2 [extracellular] + pmet_HMR_5284 [lysosome] -> 266 ADP [lysosome] + 23 alanine [lysosome] + 17 arginine [lysosome] + 5 asparagine [lysosome] + 16 aspartate [lysosome] + 30 glutamate [lysosome] + 19 glutamine [lysosome] + 11 glycine [lysosome] + 273 H+ [lysosome] + 6 histidine [lysosome] + 41 leucine [lysosome] + 22 lysine [lysosome] + 4 methionine [lysosome] + 8 phenylalanine [lysosome] + 266 Pi [lysosome] + 10 proline [lysosome] + 16 serine [lysosome] + 12 threonine [lysosome] + 5 tryptophan [lysosome] + 7 tyrosine [lysosome] + 15 valine [lysosome]. (No3), encoded by CTSZ.
- 0.00010979 prot_P09668 [extracellular] + pmet_HMR_5284 [lysosome] -> 266 ADP [lysosome] + 23 alanine [lysosome] + 17 arginine [lysosome] + 5 asparagine [lysosome] + 16 aspartate [lysosome] + 30 glutamate [lysosome] + 19 glutamine [lysosome] + 11 glycine [lysosome] + 273 H+ [lysosome] + 6 histidine [lysosome] + 41 leucine [lysosome] + 22 lysine [lysosome] + 4 methionine [lysosome] + 8 phenylalanine [lysosome] + 266 Pi [lysosome] + 10 proline [lysosome] + 16 serine [lysosome] + 12 threonine [lysosome] + 5 tryptophan [lysosome] + 7 tyrosine [lysosome] + 15 valine [lysosome]. (No4), encoded by CTSH.
- 9.4805e-07 prot_P53634 [extracellular] + pmet_HMR_5284 [lysosome] -> 266 ADP [lysosome] + 23 alanine [lysosome] + 17 arginine [lysosome] + 5 asparagine [lysosome] + 16 aspartate [lysosome] + 30 glutamate [lysosome] + 19 glutamine [lysosome] + 11 glycine [lysosome] + 273 H+ [lysosome] + 6 histidine [lysosome] + 41 leucine [lysosome] + 22 lysine [lysosome] + 4 methionine [lysosome] + 8 phenylalanine [lysosome] + 266 Pi [lysosome] + 10 proline [lysosome] + 16 serine [lysosome] + 12 threonine [lysosome] + 5 tryptophan [lysosome] + 7 tyrosine [lysosome] + 15 valine [lysosome]. (No5), encoded by CTSC.
- 8.8464e-06 prot_P07339 [extracellular] + pmet_HMR_5284 [lysosome] -> 266 ADP [lysosome] + 23 alanine [lysosome] + 17 arginine [lysosome] + 5 asparagine [lysosome] + 16 aspartate [lysosome] + 30 glutamate [lysosome] + 19 glutamine [lysosome] + 11 glycine [lysosome] + 273 H+ [lysosome] + 6 histidine [lysosome] + 41 leucine [lysosome] + 22 lysine [lysosome] + 4 methionine [lysosome] + 8 phenylalanine [lysosome] + 266 Pi [lysosome] + 10 proline [lysosome] + 16 serine [lysosome] + 12 threonine [lysosome] + 5 tryptophan [lysosome] + 7 tyrosine [lysosome] + 15 valine [lysosome]. (No6), encoded by CTSD.
- 5.5556e-06 prot_P07711 [extracellular] + pmet_HMR_5284 [lysosome] -> 266 ADP [lysosome] + 23 alanine [lysosome] + 17 arginine [lysosome] + 5 asparagine [lysosome] + 16 aspartate [lysosome] + 30 glutamate [lysosome] + 19 glutamine [lysosome] + 11 glycine [lysosome] + 273 H+ [lysosome] + 6 histidine [lysosome] + 41 leucine [lysosome] + 22 lysine [lysosome] + 4 methionine [lysosome] + 8 phenylalanine [lysosome] + 266 Pi [lysosome] + 10 proline [lysosome] + 16 serine [lysosome] + 12 threonine [lysosome] + 5 tryptophan [lysosome] + 7 tyrosine [lysosome] + 15 valine [lysosome]. (No7), encoded by CTSL.
- 1.7806e-06 prot_O60911 [extracellular] + pmet_HMR_5284 [lysosome] -> 266 ADP [lysosome] + 23 alanine [lysosome] + 17 arginine [lysosome] + 5 asparagine [lysosome] + 16 aspartate [lysosome] + 30 glutamate [lysosome] + 19 glutamine [lysosome] + 11 glycine [lysosome] + 273 H+ [lysosome] + 6 histidine [lysosome] + 41 leucine [lysosome] + 22 lysine [lysosome] + 4 methionine [lysosome] + 8 phenylalanine [lysosome] + 266 Pi [lysosome] + 10 proline [lysosome] + 16 serine [lysosome] + 12 threonine [lysosome] + 5 tryptophan [lysosome] + 7 tyrosine [lysosome] + 15 valine [lysosome]. (No8), encoded by CTSV.
- 3.0525e-06 prot_P43235 [extracellular] + pmet_HMR_5284 [lysosome] -> 266 ADP [lysosome] + 23 alanine [lysosome] + 17 arginine [lysosome] + 5 asparagine [lysosome] + 16 aspartate [lysosome] + 30 glutamate [lysosome] + 19 glutamine [lysosome] + 11 glycine [lysosome] + 273 H+ [lysosome] + 6 histidine [lysosome] + 41 leucine [lysosome] + 22 lysine [lysosome] + 4 methionine [lysosome] + 8 phenylalanine [lysosome] + 266 Pi [lysosome] + 10 proline [lysosome] + 16 serine [lysosome] + 12 threonine [lysosome] + 5 tryptophan [lysosome] + 7 tyrosine [lysosome] + 15 valine [lysosome]. (No9), encoded by CTSK.
- 6.3131e-06 prot_P25774 [extracellular] + pmet_HMR_5284 [lysosome] -> 266 ADP [lysosome] + 23 alanine [lysosome] + 17 arginine [lysosome] + 5 asparagine [lysosome] + 16 aspartate [lysosome] + 30 glutamate [lysosome] + 19 glutamine [lysosome] + 11 glycine [lysosome] + 273 H+ [lysosome] + 6 histidine [lysosome] + 41 leucine [lysosome] + 22 lysine [lysosome] + 4 methionine [lysosome] + 8 phenylalanine [lysosome] + 266 Pi [lysosome] + 10 proline [lysosome] + 16 serine [lysosome] + 12 threonine [lysosome] + 5 tryptophan [lysosome] + 7 tyrosine [lysosome] + 15 valine [lysosome]. (No10), encoded by CTSS.
- 7.6313e-07 prot_P07858 [extracellular] + pmet_HMR_5284 [lysosome] -> 266 ADP [lysosome] + 23 alanine [lysosome] + 17 arginine [lysosome] + 5 asparagine [lysosome] + 16 aspartate [lysosome] + 30 glutamate [lysosome] + 19 glutamine [lysosome] + 11 glycine [lysosome] + 273 H+ [lysosome] + 6 histidine [lysosome] + 41 leucine [lysosome] + 22 lysine [lysosome] + 4 methionine [lysosome] + 8 phenylalanine [lysosome] + 266 Pi [lysosome] + 10 proline [lysosome] + 16 serine [lysosome] + 12 threonine [lysosome] + 5 tryptophan [lysosome] + 7 tyrosine [lysosome] + 15 valine [lysosome]. (No11), encoded by CTSB.
- 6.6677e-06 prot_O14773 [extracellular] + pmet_HMR_5284 [lysosome] -> 266 ADP [lysosome] + 23 alanine [lysosome] + 17 arginine [lysosome] + 5 asparagine [lysosome] + 16 aspartate [lysosome] + 30 glutamate [lysosome] + 19 glutamine [lysosome] + 11 glycine [lysosome] + 273 H+ [lysosome] + 6 histidine [lysosome] + 41 leucine [lysosome] + 22 lysine [lysosome] + 4 methionine [lysosome] + 8 phenylalanine [lysosome] + 266 Pi [lysosome] + 10 proline [lysosome] + 16 serine [lysosome] + 12 threonine [lysosome] + 5 tryptophan [lysosome] + 7 tyrosine [lysosome] + 15 valine [lysosome]. (No12), encoded by TPP1.
- 7.6313e-07 prot_P43234 [extracellular] + pmet_HMR_5284 [lysosome] -> 266 ADP [lysosome] + 23 alanine [lysosome] + 17 arginine [lysosome] + 5 asparagine [lysosome] + 16 aspartate [lysosome] + 30 glutamate [lysosome] + 19 glutamine [lysosome] + 11 glycine [lysosome] + 273 H+ [lysosome] + 6 histidine [lysosome] + 41 leucine [lysosome] + 22 lysine [lysosome] + 4 methionine [lysosome] + 8 phenylalanine [lysosome] + 266 Pi [lysosome] + 10 proline [lysosome] + 16 serine [lysosome] + 12 threonine [lysosome] + 5 tryptophan [lysosome] + 7 tyrosine [lysosome] + 15 valine [lysosome]. (No13), encoded by CTSO.
- 349 ATP + glycogenin + 698 H2O -> pmet_HMR_5288 in the cytosol. (arm), encoded by HACD1 or HACD2.
- pmet_HMR_5288 [cytosol] + 6.6138e-11 prot_B0YJ81 [extracellular] -> 349 ADP [cytosol] + 22 alanine [cytosol] + 12 arginine [cytosol] + 12 asparagine [cytosol] + 26 aspartate [cytosol] + 6 cysteine [cytosol] + 15 glutamate [cytosol] + 14 glutamine [cytosol] + 18 glycine [cytosol] + 360 H+ [cytosol] + 9 histidine [cytosol] + 12 isoleucine [cytosol] + 39 leucine [cytosol] + 18 lysine [cytosol] + 8 methionine [cytosol] + 20 phenylalanine [cytosol] + 349 Pi [cytosol] + 15 proline [cytosol] + 31 serine [cytosol] + 25 threonine [cytosol] + 7 tryptophan [cytosol] + 13 tyrosine [cytosol] + 28 valine [cytosol]. (No1), encoded by HACD1.
- pmet_HMR_5288 [cytosol] + 6.6138e-11 prot_Q6Y1H2 [extracellular] -> 349 ADP [cytosol] + 22 alanine [cytosol] + 12 arginine [cytosol] + 12 asparagine [cytosol] + 26 aspartate [cytosol] + 6 cysteine [cytosol] + 15 glutamate [cytosol] + 14 glutamine [cytosol] + 18 glycine [cytosol] + 360 H+ [cytosol] + 9 histidine [cytosol] + 12 isoleucine [cytosol] + 39 leucine [cytosol] + 18 lysine [cytosol] + 8 methionine [cytosol] + 20 phenylalanine [cytosol] + 349 Pi [cytosol] + 15 proline [cytosol] + 31 serine [cytosol] + 25 threonine [cytosol] + 7 tryptophan [cytosol] + 13 tyrosine [cytosol] + 28 valine [cytosol]. (No2), encoded by HACD2.

Genes: CTSA, LGMN, CTSZ, CTSH, CTSC, CTSD, CTSL, CTSV, CTSK, CTSS, CTSB, TPP1, CTSO, HACD1, HACD2

Subsystem: Protein degradation